Histidine metabolism in Providencia stuartii ATCC 25827
Subsystem of AGORA2 Providencia stuartii ATCC 25827, a genome-scale metabolic model of Providencia stuartii ATCC 25827, version 2.01. It holds 17 reactions and 19 genes.
Reactions are grouped by the subsystem they have in other AGORA2 strains.

1. ATP phosphoribosyltransferase, EC 2.4.2.17
   ATP + 5-Phospho-alpha-D-ribose 1-diphosphate → Diphosphate + 1-(5-Phosphoribosyl)-ATP  (cytoplasm)
   Genes: 471874.6.912_1.peg

2. phosphoribosyl-ATP pyrophosphatase, EC 3.6.1.31
   H2O + 1-(5-Phosphoribosyl)-ATP → H+ + Diphosphate + 1-(5-Phosphoribosyl)-AMP  (cytoplasm)
   Genes: 471874.6.905_5_4.peg

3. phosphoribosyl-AMP cyclohydrolase, EC 3.5.4.19
   H2O + 1-(5-Phosphoribosyl)-AMP → 1-(5-Phosphoribosyl)-5-[(5-phosphoribosylamino)methylideneamino]imidazole-4-carboxamide  (cytoplasm)
   Genes: 471874.6.905_5_4.peg

4. 1-(5-phosphoribosyl)-5-[(5-phosphoribosylamino)methylideneamino)imidazole-4-carboxamide isomerase, EC 5.3.1.16
   1-(5-Phosphoribosyl)-5-[(5-phosphoribosylamino)methylideneamino]imidazole-4-carboxamide ⇌ 5-[(5-phospho-1-deoxyribulos-1-ylamino)methylideneamino]-1-(5-phosphoribosyl)imidazole-4-carboxamide  (cytoplasm)
   Genes: 471874.6.907_6.peg

5. Imidazole-glycerol-3-phosphate synthase, EC 2.4.2.-
   L-glutamine + 5-[(5-phospho-1-deoxyribulos-1-ylamino)methylideneamino]-1-(5-phosphoribosyl)imidazole-4-carboxamide → 5-Amino-1-(5-Phospho-D-ribosyl)imidazole-4-carboxamide + D-erythro-1-(Imidazol-4-yl)glycerol 3-phosphate + L-glutamate + H+  (cytoplasm)
   Genes: 471874.6.908_7.peg

6. imidazoleglycerol-phosphate dehydratase, EC 4.2.1.19
   D-erythro-1-(Imidazol-4-yl)glycerol 3-phosphate → H2O + 3-(Imidazol-4-yl)-2-oxopropyl phosphate  (cytoplasm)
   Genes: 471874.6.909_11_8.peg

7. Histidinol-phosphate aminotransferase (EC 2.6.1.9)
   2-Oxoglutarate + L-Histidinol phosphate ⇌ L-glutamate + 3-(Imidazol-4-yl)-2-oxopropyl phosphate  (cytoplasm)
   Genes: 471874.6.910_9.peg

8. histidinol-phosphatase, EC 3.1.3.15
   H2O + L-Histidinol phosphate → L-Histidinol + phosphate  (cytoplasm)
   Genes: 471874.6.314_12.peg or 471874.6.317_12.peg or 471874.6.3829_12.peg or 471874.6.909_11_8.peg

9. histidinol dehydrogenase, EC 1.1.1.23
   H2O + L-Histidinol + 2 NAD+ → 3 H+ + L-histidine + 2 NADH  (cytoplasm)
   Genes: 471874.6.911_15.peg

10. Histidase, EC 4.3.1.3
   L-histidine → Ammonium + Urocanate  (cytoplasm)
   Genes: 471874.6.peg.2301

11. Urocanase, EC 4.2.1.49
   H2O + Urocanate → 4-Imidazolone-5-propanoate  (cytoplasm)
   Genes: 471874.6.peg.2302 or 471874.6.peg.3677

12. Imidazolonepropionase, EC 3.5.2.7
   4-Imidazolone-5-propanoate + H2O → N-Formimidoyl-L-glutamate + H+  (cytoplasm)
   Genes: 471874.6.peg.2304

13. formimidoylglutamase, EC 3.5.3.8
   N-Formimidoyl-L-glutamate + H2O + H+ → Formamide + L-glutamate  (cytoplasm)
   Genes: 471874.6.peg.2406

14. L-histidinol:NAD+ oxidoreductase
   L-Histidinol + NAD+ ⇌ H+ + L-Histidinal + NADH  (cytoplasm)
   Genes: 471874.6.peg.911

15. L-histidinal:NAD+ oxidoreductase
   H2O + L-Histidinal + NAD+ → 2 H+ + L-histidine + NADH  (cytoplasm)
   Genes: 471874.6.peg.911

16. Imidazole Acetaldeyde Dehydrogenase, EC 1.2.1.3
   H2O + imidazole-4-acetaldehyde + NAD+ → 2 H+ + imidazol-4-ylacetate + NADH  (cytoplasm)
   Genes: 471874.6.peg.1371 or 471874.6.peg.1596

17. iad[c] amidohydrolase, EC 3.5.1.4
   H2O + Indole-3-acetamide → indole-3-acetate + Ammonium  (cytoplasm)
   Genes: 471874.6.peg.1084

Genes: 471874.6.912_1.peg, 471874.6.peg.2406, 471874.6.peg.2301, 471874.6.911_15.peg, 471874.6.peg.911, 471874.6.314_12.peg, 471874.6.317_12.peg, 471874.6.3829_12.peg, 471874.6.909_11_8.peg, 471874.6.910_9.peg, 471874.6.908_7.peg, 471874.6.peg.1371, 471874.6.peg.1596, 471874.6.peg.1084, 471874.6.peg.2304, 471874.6.905_5_4.peg, 471874.6.907_6.peg, 471874.6.peg.2302, 471874.6.peg.3677